AGORA2 Salmonella enterica subsp enterica serovar Heidelberg str 41579: Fructose and mannose metabolism
Organism: Salmonella enterica subsp enterica serovar Heidelberg str 41579
28 reactions and 57 genes.

- 2-(alpha-D-Mannosyl)-3-phosphoglycerate + Water ⇌ proton + 2(alpha-D-Mannosyl)-D-glycerate + hydrogenphosphate in the cytosol. alpha-D-mannosyl-3-phosphoglycerate phosphohydrolase, encoded by WP_001682285.1.
- ATP + Erythritol ⇌ ADP + D-Erythritol 4-phosphate in the cytosol. ATP:erythritol 4-phosphotransferase, encoded by SEEH1579_RS31185 or WP_000136809.1.
- beta-D-fructofuranose 2,6-bisphosphate(4-) + Water → D-Fructose 6-phosphate + hydrogenphosphate in the cytosol. Fructose-2, 6-Bisphosphate 2-Phosphatase (EC 3.1.3.46), encoded by SEEH1579_RS26595 or SEEH1579_RS31090.
- ADP + D-Fructose 6-phosphate ⇌ AMP + D-Fructose 1,6-bisphosphate + proton in the cytosol. ADP:D-fructose-6-phosphate 1-phosphotransferase, encoded by SEEH1579_RS37830 or WP_000350272.1 or WP_000844728.1 or SEEH1579_RS31920 or WP_001520529.1.
- D-Mannitol 1-phosphate + Nicotinamide adenine dinucleotide ⇌ D-Fructose 6-phosphate + proton + Nicotinamide adenine dinucleotide - reduced in the cytosol. mannitol-1-phosphate 5-dehydrogenase (EC 1.1.1.17), encoded by (WP_000645383.1 or SEEH1579_RS42580) or (SEEH1579_RS42580 or WP_000645383.1).
- D-Mannose 6-phosphate ⇌ D-Fructose 6-phosphate in the cytosol. Mannose-6-Phosphate Isomerase (EC 5.3.1.8), encoded by WP_001170618.1 or SEEH1579_RS39390 or SEEH1579_RS31265 or SEEH1579_RS30160 or SEEH1579_RS35635.
- Nicotinamide adenine dinucleotide + D-Sorbitol 6-phosphate ⇌ D-Fructose 6-phosphate + proton + Nicotinamide adenine dinucleotide - reduced in the cytosol. sorbitol-6-phosphate dehydrogenase (EC 1.1.1.140), encoded by SEEH1579_RS47275 or SEEH1579_RS47275.
- L-fucose ⇌ L-fuculose in the cytosol. L-fucose isomerase (EC 5.3.1.25), encoded by WP_000724183.1 or SEEH1579_RS48005.
- ATP + L-fuculose → ADP + L-Fuculose 1-phosphate + proton in the cytosol. L-fuculokinase (EC 2.7.1.51), encoded by SEEH1579_RS48010 or WP_000806780.1.
- L-Fuculose 1-phosphate ⇌ Dihydroxyacetone phosphate + (S)-lactaldehyde in the cytosol. L-fuculose 1-phosphate aldolase (EC 4.1.2.17), encoded by SEEH1579_RS47995 or SEEH1579_RS37350.
- D-Fructose 1-phosphate ⇌ Dihydroxyacetone phosphate + D-Glyceraldehyde in the cytosol. D-Fructose 1-Phosphate D-Glyceraldehyde-3-Phosphate-Lyase (EC 4.1.2.13), encoded by SEEH1579_RS44440.
- L-Rhamnulose 1-phosphate ⇌ Dihydroxyacetone phosphate + (S)-lactaldehyde in the cytosol. Rhamnulose-1-phosphate aldolase (EC 4.1.2.19), encoded by SEEH1579_RS31595 or WP_001179685.1.
- ATP + D-Glyceraldehyde → ADP + Glyceraldehyde 3-phosphate + proton in the cytosol. Triokinase (EC 2.7.1.28), encoded by SEEH1579_RS34230 or WP_000706477.1 or WP_001520562.1 or SEEH1579_RS26740 or SEEH1579_RS47925 or WP_000706327.1.
- ATP + L-fucose → ADP + L-Fucose 1-phosphate + proton in the cytosol. Fucokinase (EC 2.7.1.52), encoded by SEEH1579_RS29670 or WP_000091249.1.
- GDP + proton + D-Mannose 1-phosphate → GDP-alpha-D-mannose(2-) + hydrogenphosphate in the cytosol. Mannose-1-Phosphate Guanylyltransferase (GDP) (EC 2.7.7.22), encoded by (SEEH1579_RS30160 or SEEH1579_RS39390) or (SEEH1579_RS39390 or SEEH1579_RS30160).
- GDP-alpha-D-mannose(2-) → GDP-4-dehydro-6-deoxy-alpha-D-mannose(2-) + Water in the cytosol. GDP-D-Mannose Dehydratase (EC 4.2.1.47), encoded by SEEH1579_RS30140 or WP_000048160.1.
- GDP-4-dehydro-6-deoxy-alpha-D-mannose(2-) + proton + Nicotinamide adenine dinucleotide phosphate - reduced → GDP-L-fucose(2-) + Nicotinamide adenine dinucleotide phosphate in the cytosol. GDP-L-Fucose Synthase (EC 1.1.1.271), encoded by SEEH1579_RS30145.
- Water + mannotriose (beta-1,4) ⇌ D-Galactose + Melibiose in the cytosol. Alpha-galactosidase (EC 3.2.1.22), encoded by SEEH1579_RS43390.
- D-Mannitol + Nicotinamide adenine dinucleotide ⇌ proton + D-Mannose + Nicotinamide adenine dinucleotide - reduced in the cytosol. mannitol:NAD+ 1-oxidoreductase, encoded by WP_000965536.1.
- ATP + D-Mannose → ADP + proton + D-Mannose 6-phosphate in the cytosol. Hexokinase (D-Mannose:ATP) (EC 2.7.1.1, 2.7.1.7), no gene assigned.
- D-Mannose 1-phosphate ⇌ D-Mannose 6-phosphate in the cytosol. Phosphomannomutase (EC 5.4.2.8), encoded by SEEH1579_RS30165 or WP_001103643.1 or SEEH1579_RS39395.
- L-Rhamnose ⇌ L-Rhamnulose in the cytosol. L-rhamnose isomerase (EC 5.3.1.14), encoded by (SEEH1579_RS31590 or WP_000211472.1) or (SEEH1579_RS31590 or WP_000211472.1).
- ATP + L-Rhamnulose → ADP + proton + L-Rhamnulose 1-phosphate in the cytosol. rhamnulokinase (EC 2.7.1.5), encoded by WP_000143957.1 or SEEH1579_RS31585.
- Nicotinamide adenine dinucleotide + D-glucitol → D-Fructose + proton + Nicotinamide adenine dinucleotide - reduced in the cytosol. D-Sorbitol Dehydrogenase (D-Fructose Producing) (EC 1.1.1.14, 1.1.1.15), no gene assigned.
- ATP + D-Fructose → ADP + D-Fructose 6-phosphate + proton in the cytosol. Hexokinase (D-Fructose:ATP) (EC 2.7.1.1, 2.7.1.4), encoded by WP_001219265.1 or SEEH1579_RS31285.
- ATP + D-Fructose → ADP + D-Fructose 1-phosphate + proton in the cytosol. Ketohexokinase (EC 2.7.1.3), encoded by SEEH1579_RS39095.
- D-glucose ⇌ D-Fructose in the cytosol. xylose isomerase (EC 5.3.1.5), encoded by (WP_001149561.1 or SEEH1579_RS42455) or (WP_000790037.1 or SEEH1579_RS43755).
- Water + Nicotinamide adenine dinucleotide + Salicylaldehyde ⇌ 2 proton + Nicotinamide adenine dinucleotide - reduced + Salicylic acid, o-Hydroxybenzoic acid in the cytosol. salicylaldehyde:NAD+ oxidoreductase, encoded by WP_000799940.1 or SEEH1579_RS41860 or WP_001289138.1.

Genes: SEEH1579_RS37830, WP_000350272.1, WP_000844728.1, SEEH1579_RS31920, WP_001520529.1, WP_001682285.1, SEEH1579_RS31185, WP_000136809.1, SEEH1579_RS44440, SEEH1579_RS26595, SEEH1579_RS31090, WP_000724183.1, SEEH1579_RS48005, SEEH1579_RS48010, WP_000806780.1, SEEH1579_RS47995, SEEH1579_RS37350, SEEH1579_RS29670, WP_000091249.1, SEEH1579_RS30145, SEEH1579_RS30140, WP_000048160.1, WP_001219265.1, SEEH1579_RS31285, SEEH1579_RS39095, WP_000645383.1, SEEH1579_RS42580, SEEH1579_RS30160, SEEH1579_RS39390, WP_001170618.1, SEEH1579_RS31265, SEEH1579_RS35635, SEEH1579_RS43390, WP_000965536.1, SEEH1579_RS30165, WP_001103643.1, SEEH1579_RS39395, SEEH1579_RS31590, WP_000211472.1, WP_000143957.1, SEEH1579_RS31585, SEEH1579_RS31595, WP_001179685.1, SEEH1579_RS47275, WP_000799940.1, SEEH1579_RS41860, WP_001289138.1, SEEH1579_RS34230, WP_000706477.1, WP_001520562.1, SEEH1579_RS26740, SEEH1579_RS47925, WP_000706327.1, WP_001149561.1, SEEH1579_RS42455, WP_000790037.1, SEEH1579_RS43755